One subsystem of EMBL GEMs Mycobacterium avium subsp avium Env 77, a genome-scale metabolic model of Mycobacterium avium subsp avium Env 77: 4 reactions and 3 genes.
The model file names no subsystems; reactions are grouped by the subsystem or pathway that their identifiers have in BiGG, VMH, KEGG or MetaCyc, so a group may be only a fragment of its pathway.

reaction | equation | compartment | EC | gene rule | PMID
2 Methylprop 2 enoyl CoA  2 Methylbut 2 enoyl CoA | H2O + Trans-2-Methylbut-2-enoyl-CoA <-> (S)-3-Hydroxy-2-methylbutyryl-CoA | cytosol | 4.2.1.17 | WP_019735990.1 | -
3 hydroxyacyl CoA dehydrogenase  2 Methylacetoacetyl CoA | NAD+ + (S)-3-Hydroxy-2-methylbutyryl-CoA <-> H+ + NADH + 2-Methyl-3-acetoacetyl-CoA | cytosol | 1.1.1.35 | - | -
2-Methylacetyl-CoA thiolase | CoA + 2-Methyl-3-acetoacetyl-CoA -> Acetyl-CoA + Propanoyl-CoA | cytosol | 2.3.1.9 | WP_019734865.1 or WP_019736268.1 | -
2-oxoisovalerate dehydrogenase (acylating; 3-methyl-2-oxopentanoate) | (S)-3-Methyl-2-oxopentanoate + CoA + NAD+ -> CO2 + NADH + 2-Methylbutanoyl-CoA | cytosol | 1.2.1.25 | - | -

Genes: WP_019735990.1, WP_019734865.1, WP_019736268.1

Subsystem: Valine, leucine and isoleucine degradation